Streptomycin biosynthesis in an organism or community that the file does not name
Subsystem of bin12.fa_assembly.RAST.mdl (vicru93/Community-scale-metabolic-modelling-in-AD), a genome-scale metabolic model of an organism or community that the file does not name. It holds 3 reactions and 6 genes.
The model file names no subsystems; reactions are grouped by the subsystem or pathway that their identifiers have in BiGG, VMH, KEGG or MetaCyc, so a group may be only a fragment of its pathway.

1. dTDP-4-dehydro-6-deoxy-D-glucose 3,5-epimerase, EC 5.1.3.13
   dTDP-4-oxo-6-deoxy-D-glucose <=> dTDP-4-oxo-L-rhamnose  (cytosol)
   Genes: bin12.fa_assembly.RAST.CDS.124 and bin12.fa_assembly.RAST.CDS.124_mRNA

2. dTDP-6-deoxy-L-mannose:NADP+ 4-oxidoreductase, EC 1.1.1.133
   NADP + dTDP-rhamnose <=> NADPH + H+ + dTDP-4-oxo-L-rhamnose  (cytosol)
   Genes: bin12.fa_assembly.RAST.CDS.125 and bin12.fa_assembly.RAST.CDS.125_mRNA

3. dTTP:alpha-D-glucose-1-phosphate thymidylyltransferase, EC 2.7.7.24
   Glucose-1-phosphate + TTP => PPi + dTDPglucose  (cytosol)
   Genes: bin12.fa_assembly.RAST.CDS.123_mRNA and bin12.fa_assembly.RAST.CDS.123